Coprococcus_catus_GD/7_SEED_model (LuisSoares/MMinte): alpha-Linolenic acid metabolism
Organism: Pseudocoprococcus catus GD/7
3 reactions and 7 genes.
The model file names no subsystems; reactions are grouped by the subsystem or pathway that their identifiers have in BiGG, VMH, KEGG or MetaCyc, so a group may be only a fragment of its pathway.

reaction | equation | compartment | EC | gene rule | PMID
rxn07680 | NAD + 3-Hydroxy-OPC8-CoA <-> NADH + H+ + 3-Oxo-OPC8-CoA | cytosol_0 | 1.1.1.211, 1.1.1.35 | RefSeq.717962.3.FP929038.CDS.1502650.1503489.rev or RefSeq.717962.3.FP929038.CDS.1087182.1088129.fwd or RefSeq.717962.3.FP929038.CDS.3123121.3123960.rev or fig|717962.3.peg.1333 or RefSeq.717962.3.FP929038.CDS.1535270.1536223.fwd or RefSeq.717962.3.FP929038.CDS.3385048.3386019.rev or RefSeq.717962.3.FP929038.CDS.3125179.3126084.rev | -
rxn07688 | NAD + 3-Hydroxy-OPC4-CoA <-> NADH + H+ + 3-Oxo-OPC4-CoA | cytosol_0 | 1.1.1.211, 1.1.1.35 | RefSeq.717962.3.FP929038.CDS.1502650.1503489.rev or RefSeq.717962.3.FP929038.CDS.1087182.1088129.fwd or RefSeq.717962.3.FP929038.CDS.3123121.3123960.rev or fig|717962.3.peg.1333 or RefSeq.717962.3.FP929038.CDS.1535270.1536223.fwd or RefSeq.717962.3.FP929038.CDS.3385048.3386019.rev or RefSeq.717962.3.FP929038.CDS.3125179.3126084.rev | -
rxn07684 | NAD + 3-Hydroxy-OPC6-CoA <-> NADH + H+ + 3-Oxo-OPC6-CoA | cytosol_0 | 1.1.1.211, 1.1.1.35 | RefSeq.717962.3.FP929038.CDS.1502650.1503489.rev or RefSeq.717962.3.FP929038.CDS.1087182.1088129.fwd or RefSeq.717962.3.FP929038.CDS.3123121.3123960.rev or fig|717962.3.peg.1333 or RefSeq.717962.3.FP929038.CDS.1535270.1536223.fwd or RefSeq.717962.3.FP929038.CDS.3385048.3386019.rev or RefSeq.717962.3.FP929038.CDS.3125179.3126084.rev | -

Genes: RefSeq.717962.3.FP929038.CDS.1502650.1503489.rev, RefSeq.717962.3.FP929038.CDS.1087182.1088129.fwd, RefSeq.717962.3.FP929038.CDS.3123121.3123960.rev, fig|717962.3.peg.1333, RefSeq.717962.3.FP929038.CDS.1535270.1536223.fwd, RefSeq.717962.3.FP929038.CDS.3385048.3386019.rev, RefSeq.717962.3.FP929038.CDS.3125179.3126084.rev